Iron uptake and metabolism in Burkholderia gladioli
Subsystem of Burkholderia.gladioli_10_model (LanCong07/maize), a genome-scale metabolic model of Burkholderia gladioli. It holds 4 reactions.
The model file names no subsystems; reactions are grouped by the subsystem or pathway that their identifiers have in BiGG, VMH, KEGG or MetaCyc, so a group may be only a fragment of its pathway.

1. Carboxymycobactin secretion  to periplasm (CMCBTFtpp)
   Carboxymycobactin T (R=8 carbon, final carbon is carboxyl group) [cytosol] + H+ [periplasm] => Carboxymycobactin T (R=8 carbon, final carbon is carboxyl group) [periplasm] + H+ [cytosol]

2. Carboxymycobactin secretion  to extracellular (CMCBTFtex)
   Carboxymycobactin T (R=8 carbon, final carbon is carboxyl group) [periplasm] + H+ [periplasm] => Carboxymycobactin T (R=8 carbon, final carbon is carboxyl group) [extracellular space] + H+ [cytosol]

3. Ferripyoverdine complex formation  P putida KT2440 specific (FE3PYOVDL2)
   Iron (Fe3+) + Pyoverdine P putida specific <=> Ferrypyoverdine P putida KT2440 specific  (extracellular space)
   Genes: none (spontaneous)

4. Mycobactin Fe loading reaction  spontaneous (MCBTFUexs)
   Iron (Fe3+) + Mycobactin T => Iron III chelated mycobactin T  (extracellular space)
   Genes: none (spontaneous)